4-deoxy-L-threo-hex-4-enopyranuronate degradation in an organism or community that the file does not name
Subsystem of C_beijerinckii_13821 (DriesClose/Validation-PaRMMoSaHN), a genome-scale metabolic model of an organism or community that the file does not name. It holds 8 reactions and 10 genes.

- ATP + 2-keto-3-deoxygluconate => H+ + ADP + 2-Keto-3-deoxy-6-phosphogluconate in the cytosol. ATP:2-dehydro-3-deoxy-D-gluconate 6-phosphotransferase (EC 2.7.1.178, 2.7.1.45), encoded by EGBHEG_24955.
- 2-Keto-3-deoxy-6-phosphogluconate <=> Pyruvate + Glyceraldehyde3-phosphate in the cytosol. 2-dehydro-3-deoxy-D-gluconate-6-phosphate D-glyceraldehyde-3-phosphate-lyase (EC 4.1.2.55, 4.1.2.14), encoded by EGBHEG_02245.
- 2-Dehydro-3-deoxy-D-galactonate 6-phosphate <=> Pyruvate + Glyceraldehyde3-phosphate in the cytosol. 2-dehydro-3-deoxy-D-galactonate-6-phosphate D-glyceraldehyde-3-phosphate-lyase (pyruvate-forming) (EC 4.1.2.55, 4.1.2.14), encoded by EGBHEG_02245.
- (2R)-2-hydroxy-4-oxopentanedioate <=> Pyruvate + Glyoxalate in the cytosol. D-4-Hydroxy-2-oxoglutarate glyoxylate-lyase (EC 4.1.2.55, 4.1.2.14), encoded by EGBHEG_06090.
- NAD + 2-keto-3-deoxygluconate <=> H+ + NADH + 2,5-Diketo-3-deoxy-D-gluconate in the cytosol. 2-Dehydro-3-deoxy-D-gluconate:NAD+ 5-oxidoreductase (EC 1.1.1.125), encoded by EGBHEG_03160 or EGBHEG_07830 or EGBHEG_12445 or EGBHEG_14800 or EGBHEG_18890 or EGBHEG_24950.
- 5-Dehydro-4-deoxy-D-glucuronate <=> 2,5-Diketo-3-deoxy-D-gluconate in the cytosol. 5-Dehydro-4-deoxy-D-glucuronate ketol-isomerase (EC 5.3.1.17), encoded by EGBHEG_03470.
- 5-keto-4-deoxyuronate <=> 2,5-diketo-3-deoxygluconate in the cytosol. 4-deoxy-L-threo-5-hexulose uronate isomerase (EC 5.3.1.17), encoded by EGBHEG_03470.
- ATP + 2-keto-3-deoxygluconate => H+ + ADP + 2-Dehydro-3-deoxy-D-galactonate 6-phosphate in the cytosol. ATP:2-dehydro-3-deoxy-D-gluconate 6-phosphotransferase (EC 2.7.1.178, 2.7.1.45), encoded by EGBHEG_24955.

Genes: EGBHEG_02245, EGBHEG_24955, EGBHEG_03160, EGBHEG_07830, EGBHEG_12445, EGBHEG_14800, EGBHEG_18890, EGBHEG_24950, EGBHEG_03470, EGBHEG_06090